One subsystem of Lachnospiraceae_bacterium_JC7_SEED_model (LuisSoares/MMinte), a genome-scale metabolic model of Lachnospiraceae bacterium JC7: 3 reactions and 7 genes.
The model file names no subsystems; reactions are grouped by the subsystem or pathway that their identifiers have in BiGG, VMH, KEGG or MetaCyc, so a group may be only a fragment of its pathway.

1. S-Adenosyl-L-methionine:tyramine N-methyltransferase, EC 2.1.1.27
   S-Adenosyl-L-methionine + Tyramine <=> S-Adenosyl-homocysteine + H+ + N-Methyltyramine  (cytosol_0)
   Genes: fig|1165092.3.peg.346

2. 5-Oxopent-3-ene-1,2,5-tricarboxylate carboxy-lyase, EC 4.1.1.68
   H+ + 5-Carboxy-2-oxohept-3-enedioate => CO2 + 2-Hydroxyhepta-2,4-dienedioate  (cytosol_0)
   Genes: fig|1165092.3.peg.423

3. 3,4-Dihydroxyphenylethyleneglycol:NAD+ oxidoreductase, EC 1.1.1.1
   NAD + 3,4-Dihydroxyphenylethyleneglycol <=> NADH + H+ + 3,4-Dihydroxymandelaldehyde  (cytosol_0)
   Genes: fig|1165092.3.peg.1449 or fig|1165092.3.peg.2373 or fig|1165092.3.peg.2818 or fig|1165092.3.peg.1717 or fig|1165092.3.peg.2440

Genes: fig|1165092.3.peg.346, fig|1165092.3.peg.423, fig|1165092.3.peg.1449, fig|1165092.3.peg.2373, fig|1165092.3.peg.2818, fig|1165092.3.peg.1717, fig|1165092.3.peg.2440

Subsystem: Tyrosine metabolism